Purine metabolism in Enterococcus faecalis str. Symbioflor 1
Subsystem of Path2Models BMID000000142504, a genome-scale metabolic model of Enterococcus faecalis str. Symbioflor 1. It holds 73 reactions and 73 genes.
The model assigns no subsystems; reactions are grouped by the KEGG pathway of their KEGG reaction, so a group may be only a fragment of its pathway. Arrows are two-way because the pipeline did not curate directions.

reaction | equation | compartment | EC | gene rule | PMID
MNXR4545_i: ATP:pyruvate 2-O-phosphotransferase | pyruvate + ATP <=> H(+) + ADP + phosphoenolpyruvate | intracellular | 2.7.1.40 | EFS1_0874 or EFS1_0864 | -
MNXR59149_i: GTP:pyruvate 2-O-phosphotransferase | H(+) + pyruvate + GTP <=> H(+) + GDP(2-) + phosphoenolpyruvate | intracellular | 2.7.1.40 | EFS1_0874 or EFS1_0864 | -
MNXR55888_i: 2'-Deoxyguanosine 5'-diphosphate:oxidized-thioredoxin 2'-oxidoreductase | thioredoxin + GDP(2-) <=> thioredoxin disulfide + H2O + dGDP | intracellular | 1.17.4.1 | EFS1_0350 or EFS1_0351 | -
MNXR55214_i: ATP:dGMP phosphotransferase | dGDP + ADP <=> ATP + dGMP(2-) | intracellular | 2.7.4.12, 2.7.4.8 | EFS1_2072 or EFS1_2556 | -
MNXR55762_i: ATP:dGDP phosphotransferase | H(+) + ATP + dGDP <=> dGTP(3-) + ADP | intracellular | 2.7.4.6 | EFS1_0864 or EFS1_0874 | -
MNXR4647_i: 2'-Deoxyguanosine 5'-triphosphate:oxydized-thioredoxin 2'-oxidoreductase | thioredoxin + GTP <=> thioredoxin disulfide + H2O + dGTP(3-) | intracellular | 1.17.4.2 | EFS1_2218 | -
MNXR14583_i: Deoxyguanosine 5'-triphosphate:DNA deoxynucleotidyltransferase (DNA-directed) | diphosphate(3-) + DNA <=> dGTP(3-) + DNA | intracellular | 2.7.7.7 | EFS1_0002 or EFS1_0703 or EFS1_0872 or EFS1_1910 or EFS1_1971 or EFS1_2201 or EFS1_2226 or EFS1_2244 | -
MNXR3905_i: dGTP triphosphohydrolase | H2O + dGTP(3-) <=> H(+) + triphosphate(4-) + 2'-deoxyguanosine | intracellular | 3.1.5.1 | EFS1_1682 | -
MNXR4525_i: Deoxyguanosine:orthophosphate ribosyltransferase | guanine + 2-deoxy-alpha-D-ribose 1-phosphate(2-) <=> 2'-deoxyguanosine + phosphate | intracellular | 2.4.2.1, 2.4.2.4 | EFS1_0131 or EFS1_0132 | -
MNXR59293_i: dGTP:pyruvate 2-O-phosphotransferase | pyruvate + dGTP(3-) <=> H(+) + dGDP + phosphoenolpyruvate | intracellular | 2.7.1.40 | EFS1_0874 or EFS1_0864 | -
MNXR59224_i: dATP:pyruvate 2-O-phosphotransferase | pyruvate + dATP <=> H(+) + dADP + phosphoenolpyruvate | intracellular | 2.7.1.40 | EFS1_0874 or EFS1_0864 | -
MNXR55765_i: ATP:dADP phosphotransferase | ATP + dADP <=> dATP + ADP | intracellular | 2.7.4.6 | EFS1_0864 or EFS1_0874 | -
MNXR4645_i: 2'-Deoxyadenosine 5'-triphosphate:oxydized-thioredoxin 2'-oxidoreductase | thioredoxin + ATP <=> thioredoxin disulfide + H2O + dATP | intracellular | 1.17.4.2 | EFS1_2218 | -
MNXR14582_i: Deoxyadenosine 5'-triphosphate:DNA deoxynucleotidyltransferase (DNA-directed) | diphosphate(3-) + DNA <=> dATP + DNA | intracellular | 2.7.7.7 | EFS1_0002 or EFS1_0703 or EFS1_0872 or EFS1_1910 or EFS1_1971 or EFS1_2201 or EFS1_2226 or EFS1_2244 | -
MNXR55886_i: 2'-Deoxyadenosine 5'-diphosphate:oxidized-thioredoxin 2'-oxidoreductase | thioredoxin + ADP <=> thioredoxin disulfide + H2O + dADP | intracellular | 1.17.4.1 | EFS1_0350 or EFS1_0351 | -
MNXR55198_i: ATP:dAMP phosphotransferase | dADP + ADP <=> ATP + dAMP | intracellular | 2.7.4.11, 2.7.4.3 | EFS1_0170 | -
MNXR54990_i: IMP:L-aspartate ligase (GDP-forming) | H(+) + IMP(2-) + L-aspartate(1-) + GTP <=> 2 H(+) + GDP(2-) + N(6)-(1,2-dicarboxylatoethyl)-AMP(4-) + phosphate | intracellular | 6.3.4.4 | EFS1_0013 | -
MNXR514_i: N6-(1,2-dicarboxyethyl)AMP AMP-lyase (fumarate-forming) | AMP + fumarate(2-) <=> N(6)-(1,2-dicarboxylatoethyl)-AMP(4-) | intracellular | 4.3.2.2 | EFS1_1894 | -
MNXR55568_i: ATP:GMP phosphotransferase | H(+) + GMP(3-) + ATP <=> GDP(2-) + ADP | intracellular | 2.7.4.8 | EFS1_2072 or EFS1_2556 | -
MNXR59154_i: polyribonucleotide:phosphate guanylyltransferase | A 3'-phosphopolynucleotide + phosphate <=> GDP(2-) + A 3'-phosphopolynucleotide | intracellular | 2.7.7.8 | EFS1_2498 | -
MNXR59152_i: polyribonucleotide:phosphate adenylyltransferase | A 3'-phosphopolynucleotide + phosphate <=> A 3'-phosphopolynucleotide + ADP | intracellular | 2.7.7.8 | EFS1_2498 | -
MNXR59150_i: ATP:polynucleotide adenylyltransferase | ATP + A 3'-phosphopolynucleotide <=> diphosphate(3-) + A 3'-phosphopolynucleotide | intracellular | 2.7.7.19, 2.7.7.48, 2.7.7.6 | EFS1_0175 or EFS1_0973 or EFS1_2555 or EFS1_2650 or EFS1_2651 | -
MNXR59156_i: GTP:RNA guanylyltransferase (DNA-directed) | A 3'-phosphopolynucleotide + GTP <=> diphosphate(3-) + A 3'-phosphopolynucleotide | intracellular | 2.7.7.48, 2.7.7.6 | EFS1_0175 or EFS1_0973 or EFS1_2555 or EFS1_2650 or EFS1_2651 | -
MNXR55597_i: 5-phosphoribosylamine:diphosphate phospho-alpha-D-ribosyltransferase (glutamate-amidating) | H2O + L-glutamine zwitterion + 5-phosphoribosyl diphosphate <=> diphosphate(3-) + 5-phosphonato-D-ribosylaminium(1-) + L-glutamate | intracellular | 2.4.2.14 | EFS1_1591 | -
MNXR32727_i: Xanthosine-5'-phosphate:L-glutamine amido-ligase (AMP-forming) | H2O + 5'-xanthylate(2-) + ATP + L-glutamine zwitterion <=> 2 H(+) + diphosphate(3-) + GMP(3-) + AMP + L-glutamate | intracellular | 6.3.4.1, 6.3.5.2 | EFS1_0115 | -
MNXR55855_i: 5'-Phosphoribosylformylglycinamide:L-glutamine amido-ligase (ADP-forming) | H2O + ATP + L-glutamine zwitterion + N(2)-formyl-N(1)-(5-phospho-D-ribosyl)glycinamide(2-) <=> H(+) + 2-(Formamido)-N1-(5-prime-phosphoribosyl)acetamidine + ADP + L-glutamate + phosphate | intracellular | 6.3.5.3 | EFS1_1592 or EFS1_1593 or EFS1_1594 | -
MNXR55853_i: 2-(Formamido)-N1-(5-phosphoribosyl)acetamidine cyclo-ligase (ADP-forming) | H(+) + ATP + 2-(Formamido)-N1-(5-prime-phosphoribosyl)acetamidine <=> H(+) + 5-amino-1-(5-phosphonato-D-ribosyl)imidazol-3-ium + ADP + phosphate | intracellular | 6.3.3.1 | EFS1_1590 | -
MNXR590_i: 5-amino-1-(5-phospho-D-ribosyl)imidazole:carbon-dioxide ligase (ADP-forming) | 2 H(+) + 5-carboxylatoamino-1-(5-O-phosphonato-D-ribosyl)imidazole(3-) + ADP + phosphate <=> ATP + 5-amino-1-(5-phosphonato-D-ribosyl)imidazol-3-ium + bicarbonate | intracellular | 6.3.4.18 | EFS1_1596 or EFS1_1895 | -
MNXR2787_i: inosine-5'-phosphate:NADP+ oxidoreductase (aminating) | 2 H(+) + GMP(3-) + NADPH <=> IMP(2-) + NH4(+) + NADP(+) | intracellular | 1.6.6.8, 1.7.1.7 | EFS1_1954 | -
MNXR3100_i: IMP:NAD+ oxidoreductase | H(+) + NADH(2-) + 5'-xanthylate(2-) <=> IMP(2-) + H2O + NAD(+) | intracellular | 1.1.1.205 | EFS1_2694 | -
MNXR55640_i: IMP:diphosphate phospho-D-ribosyltransferase | hypoxanthine + 5-phosphoribosyl diphosphate <=> diphosphate(3-) + IMP(2-) | intracellular | 2.4.2.8 | EFS1_0204 | -
MNXR3099_i: IMP 1,2-hydrolase (decyclizing) | IMP(2-) + H2O <=> 5-formamido-1-(5-phospho-D-ribosyl)imidazole-4-carboxamide(2-) | intracellular | 2.1.2.3, 3.5.4.10 | EFS1_1588 | -
MNXR588_i: 10-Formyltetrahydrofolate:5'-phosphoribosyl-5-amino-4-imidazolecarboxamide formyltransferase | 10-formyltetrahydrofolate(2-) + 5-amino-1-(5-phospho-D-ribosyl)imidazole-4-carboxamide(2-) <=> 5-formamido-1-(5-phospho-D-ribosyl)imidazole-4-carboxamide(2-) + (6S)-5,6,7,8-tetrahydrofolate | intracellular | 2.1.2.3 | EFS1_1588 or EFS1_1480 or EFS1_1589 | -
MNXR589_i: 5-formaminoimidazole-4-carboxamide-1-beta-D-ribofuranosyl 5'-monophosphate synthetase | ATP + 5-amino-1-(5-phospho-D-ribosyl)imidazole-4-carboxamide(2-) + formate <=> 5-formamido-1-(5-phospho-D-ribosyl)imidazole-4-carboxamide(2-) + ADP + phosphate | intracellular | 6.3.4.- | EFS1_1588 | -
MNXR2551_i: 10-Formyltetrahydrofolate:5'-phosphoribosylglycinamide formyltransferase | H(+) + N(2)-formyl-N(1)-(5-phospho-D-ribosyl)glycinamide(2-) + (6S)-5,6,7,8-tetrahydrofolate <=> 10-formyltetrahydrofolate(2-) + N(1)-(5-phospho-D-ribosyl)glycinamide(1-) | intracellular | 2.1.2.2 | EFS1_1589 or EFS1_1480 or EFS1_1588 | -
MNXR4421_i: 5-Phospho-D-ribosylamine:glycine ligase (ADP-forming) | H(+) + N(1)-(5-phospho-D-ribosyl)glycinamide(1-) + ADP + phosphate <=> glycine + ATP + 5-phosphonato-D-ribosylaminium(1-) | intracellular | 6.3.4.13 | EFS1_1587 | -
MNXR56494_i: 5'-Inosinate phosphoribohydrolase | hypoxanthine + D-ribose 5-phosphate <=> IMP(2-) + H2O | intracellular | 3.2.2.12 | EFS1_0204 | -
MNXR54984_i: AMP:diphosphate phospho-D-ribosyltransferase | adenine + 5-phosphoribosyl diphosphate <=> diphosphate(3-) + AMP | intracellular | 2.4.2.7, 2.4.2.8 | EFS1_1444 | -
MNXR2788_i: Xanthosine-5'-phosphate:ammonia ligase (AMP-forming) | 2 H(+) + diphosphate(3-) + GMP(3-) + AMP <=> NH4(+) + 5'-xanthylate(2-) + ATP | intracellular | 6.3.4.1, 6.3.5.2 | EFS1_0115 | -
MNXR59879_i: Ureidoglycine aminohydrolase | H2O + (S)-2-ureidoglycine <=> NH4(+) + (-)-ureidoglycolate | intracellular | 3.5.3.-, 3.5.3.9 | EFS1_2430 | -
MNXR56553_i: allantoate amidinohydrolase (decarboxylating) | 2 H(+) + H2O + allantoate <=> CO(2) + NH4(+) + (S)-2-ureidoglycine | intracellular | 3.5.3.9 | EFS1_2431 | -
MNXR1064_i: ATP:carbamate phosphotransferase | 2 H(+) + carbamoyl phosphate(2-) + ADP <=> CO(2) + NH4(+) + ATP | intracellular | 2.7.2.2 | EFS1_0101 or EFS1_0269 or EFS1_0581 or EFS1_2053 | -
MNXR1403_i: Deoxyadenosine aminohydrolase | H(+) + H2O + 2'-deoxyadenosine <=> NH4(+) + 2'-deoxyinosine | intracellular | 3.5.4.17, 3.5.4.4 | EFS1_0119 | -
MNXR4527_i: Deoxyinosine:orthophosphate ribosyltransferase | hypoxanthine + 2-deoxy-alpha-D-ribose 1-phosphate(2-) <=> phosphate + 2'-deoxyinosine | intracellular | 2.4.2.1, 2.4.2.4 | EFS1_0131 or EFS1_0132 | -
MNXR466_i: Adenosine aminohydrolase | H(+) + H2O + adenosine <=> NH4(+) + inosine | intracellular | 3.5.4.4 | EFS1_0119 | -
MNXR4526_i: inosine:phosphate alpha-D-ribosyltransferase | hypoxanthine + alpha-D-ribose 1-phosphate(2-) <=> inosine + phosphate | intracellular | 2.4.2.1, 2.4.2.15, 2.4.2.44 | EFS1_0131 or EFS1_0132 | -
MNXR473_i: Adenine aminohydrolase | H(+) + adenine + H2O <=> NH4(+) + hypoxanthine | intracellular | 3.5.4.2 | EFS1_1046 | -
MNXR5296_i: (S)-Ureidoglycolate:NAD+ oxidoreductase | H(+) + NADH(2-) + oxalurate <=> (-)-ureidoglycolate + NAD(+) | intracellular | 1.1.1.154 | EFS1_0271 | -
MNXR6856_i: (S)-Ureidoglycolate:NADP+ oxidoreductase | H(+) + oxalurate + NADPH <=> (-)-ureidoglycolate + NADP(+) | intracellular | 1.1.1.154 | EFS1_0271 | -
MNXR56050_i: XMP:pyrophosphate phosphoribosyltransferase | 9H-xanthine + 5-phosphoribosyl diphosphate <=> diphosphate(3-) + 5'-xanthylate(2-) | intracellular | 2.4.2.22, 2.4.2.8 | EFS1_0204 or EFS1_1897 | -
MNXR55611_i: GMP:diphosphate 5-phospho-alpha-D-ribosyltransferase | guanine + 5-phosphoribosyl diphosphate <=> diphosphate(3-) + GMP(3-) | intracellular | 2.4.2.22, 2.4.2.7, 2.4.2.8 | EFS1_0204 or EFS1_1897 or EFS1_1444 | -
MNXR54985_i: 1-(5'-Phosphoribosyl)-5-amino-4-imidazolecarboxamide:pyrophosphate phosphoribosyltransferase | 5-phosphoribosyl diphosphate + 5-amino-4-imidazolecarboxyamide <=> diphosphate(3-) + 5-amino-1-(5-phospho-D-ribosyl)imidazole-4-carboxamide(2-) | intracellular | 2.4.2.7 | EFS1_1444 | -
MNXR515_i: 1-(5'-Phosphoribosyl)-5-amino-4-(N-succinocarboxamide)-imidazole AMP-lyase | (2S)-2-[5-amino-1-(5-O-phosphonato-beta-D-ribosyl)imidazole-4-carboxamido]succinate <=> 5-amino-1-(5-phospho-D-ribosyl)imidazole-4-carboxamide(2-) + fumarate(2-) | intracellular | 4.3.2.2 | EFS1_1894 | -
MNXR55757_i: ATP:GDP phosphotransferase | H(+) + GTP + ADP <=> ATP + GDP(2-) | intracellular | 2.7.4.6, 2.7.4.8 | EFS1_0864 or EFS1_0874 | -
MNXR55861_i: ATP:D-ribose-5-phosphate diphosphotransferase | H(+) + AMP + 5-phosphoribosyl diphosphate <=> ATP + D-ribose 5-phosphate | intracellular | 2.7.6.1 | EFS1_1735 or EFS1_2587 | -
MNXR55844_i: D-Ribose 1,5-phosphomutase | alpha-D-ribose 1-phosphate(2-) <=> D-ribose 5-phosphate | intracellular | 5.4.2.2, 5.4.2.7 | EFS1_0130 or EFS1_1950 | -
MNXR54983_i: ADP-ribose ribophosphohydrolase | H2O + ADP-D-ribose <=> 2 H(+) + AMP + D-ribose 5-phosphate | intracellular | 3.6.1.-, 3.6.1.13, 3.6.1.21, 3.6.1.53 | EFS1_2166 | -
MNXR4425_i: 1-(5-Phosphoribosyl)-5-amino-4-carboxyimidazole:L-aspartate ligase (ADP-forming) | H(+) + (2S)-2-[5-amino-1-(5-O-phosphonato-beta-D-ribosyl)imidazole-4-carboxamido]succinate + ADP + phosphate <=> ATP + L-aspartate(1-) + 5-amino-1-(5-phosphonato-D-ribosyl)imidazole-4-carboxylate | intracellular | 6.3.2.6 | EFS1_1595 | -
MNXR591_i: 5-carboxyamino-1-(5-phospho-D-ribosyl)imidazole carboxymutase | 5-amino-1-(5-phosphonato-D-ribosyl)imidazole-4-carboxylate <=> 5-carboxylatoamino-1-(5-O-phosphonato-D-ribosyl)imidazole(3-) | intracellular | 5.4.99.18 | EFS1_1597 | -
MNXR883_i: ATP:ADP phosphatransferase | ATP + ADP <=> ATP + ADP | intracellular | 2.4.2.12, 2.7.4.6, 3.6.4.10 | EFS1_0864 or EFS1_0874 | -
MNXR479_i: ATP:AMP phosphotransferase | AMP + ATP <=> 2 ADP | intracellular | 2.7.4.3 | EFS1_0170 | -
MNXR55766_i: ATP:IDP phosphotransferase | H(+) + ATP + IDP <=> ITP(3-) + ADP | intracellular | 2.7.4.6 | EFS1_0864 | -
MNXR4522_i: Adenosine:phosphate alpha-D-ribosyltransferase | adenosine + phosphate <=> adenine + alpha-D-ribose 1-phosphate(2-) | intracellular | 2.4.2.1, 2.4.2.28 | EFS1_0131 or EFS1_0132 | -
MNXR4523_i: Deoxyadenosine:orthophosphate ribosyltransferase | adenine + 2-deoxy-alpha-D-ribose 1-phosphate(2-) <=> 2'-deoxyadenosine + phosphate | intracellular | 2.4.2.1, 2.4.2.4 | EFS1_0131 or EFS1_0132 | -
MNXR56080_i: Adenosine ribohydrolase | H2O + adenosine <=> adenine + beta-D-ribose | intracellular | 3.2.2.1, 3.2.2.7, 3.2.2.8 | EFS1_0131 or EFS1_0132 | -
MNXR4528_i: Xanthosine:orthophosphate ribosyltransferase | 9H-xanthine + alpha-D-ribose 1-phosphate(2-) <=> xanthosine + phosphate | intracellular | 2.4.2.-, 2.4.2.1 | EFS1_0131 or EFS1_0132 | -
MNXR4524_i: guanosine:phosphate alpha-D-ribosyltransferase | guanine + alpha-D-ribose 1-phosphate(2-) <=> guanosine + phosphate | intracellular | 2.4.2.1, 2.4.2.15 | EFS1_0131 or EFS1_0132 | -
MNXR55024_i: Allantoin amidohydrolase | H2O + Allantoin <=> H(+) + allantoate | intracellular | 3.5.2.5 | EFS1_2432 | -
MNXR55610_i: ATP:GTP 3'-diphosphotransferase | H(+) + AMP + guanosine 3'-diphosphate 5'-triphosphate <=> ATP + GTP | intracellular | 2.7.6.5 | EFS1_1696 or EFS1_2140 | -
MNXR37_i: 2',3'-Cyclic GMP 3'-nucleotidohydrolase | H2O + 2',3'-cyclic GMP <=> H(+) + 3'-GMP | intracellular | 3.1.4.16 | EFS1_2308 | -
MNXR36_i: 2',3'-Cyclic AMP 3'-nucleotidohydrolase | H2O + 2',3'-cyclic AMP <=> H(+) + 3'-AMP | intracellular | 3.1.4.16 | EFS1_2308 | -
MNXR55758_i: ATP:dIDP phosphotransferase | dIDP + ATP <=> dITP + ADP | intracellular | 2.7.4.6 | EFS1_0864 | -
MNXR892_i: ATP phosphohydrolase | H2O + ATP <=> H(+) + ADP + phosphate | intracellular | 3.6.3.6 | EFS1_1244 or EFS1_1245 or EFS1_1246 or EFS1_1247 or EFS1_1248 or EFS1_1249 or EFS1_1250 or EFS1_1251 or EFS1_1252 | -